A KEGG organism pathway
Organism: Ralstonia solanacearum PSI07 (Prokaryotes > Bacteria > Betaproteobacteria > Ralstonia)
Genes are placed on KEGG's reference pathway by orthology. The organism may not use every step.

Reaction sequence 1:
(1) Nitrate => Nitrite. Nitrite + Acceptor + H2O <=> Nitrate + Reduced acceptor (R00798, EC 1.7.99.-). Catalysed by nitrate reductase / nitrite oxidoreductase, alpha subunit: narG (RPSI07_mp1508); nitrate reductase / nitrite oxidoreductase, beta subunit: narH (RPSI07_mp1507); assimilatory nitrate reductase catalytic subunit: napA (RPSI07_mp1245); nitrate reductase gamma subunit: narI (RPSI07_mp1505). Alternatively: Nitrate + Hydroquinone <=> Nitrite + Quinone + H2O (R09497, EC 1.7.5.1). Catalysed by nitrate reductase / nitrite oxidoreductase, alpha subunit: narG; nitrate reductase / nitrite oxidoreductase, beta subunit: narH; nitrate reductase gamma subunit: narI.
(2) Nitrite => Ammonia. Ammonia + 3 NAD+ + 2 H2O <=> Nitrite + 3 NADH + 3 H+ (R00787, EC 1.7.1.15, 1.7.1.4). Catalysed by nitrite reductase (NADH) large subunit: nirB (RPSI07_mp1248); nitrite reductase (NADH) small subunit: nirD (RPSI07_mp1247); nitrite reductase [NAD(P)H] large subunit: RPSI07_mp1246.

Reaction sequence 2 (genes listed for only part of it):
(1) Nitrate => Nitrite. Reaction R00798 (narG, narH, napA, narI), as in step 1 of reaction sequence 1.
(2) Nitrite => Nitric oxide. Nitric oxide + H2O + Ferricytochrome c <=> Nitrite + Ferrocytochrome c + H+ (R00783, EC 1.7.2.1). Catalysed by nitrite reductase (NO-forming): aniA (RPSI07_3198). Alternatively: Nitric oxide + H2O + Oxidized azurin <=> Nitrite + Reduced azurin + H+ (R00785, EC 1.7.2.1). Catalysed by nitrite reductase (NO-forming): aniA.
(3) Nitric oxide => Nitrous oxide. 2 Nitric oxide + 2 Ferrocytochrome c + 2 H+ <=> Nitrous oxide + 2 Ferricytochrome c + H2O (R00294, EC 1.7.2.5). Catalysed by nitric oxide reductase subunit B: norB (RPSI07_3196).
(4) Nitrous oxide => Nitrogen. Reaction R02804. No gene is listed for this step.

The pathway described above: Nitrogen cycle - Ralstonia solanacearum PSI07
KEGG pathway rsl01310
Class: Pathway map

This map is essentially the same as map00910 Nitrogen metabolism, but an emphasis here is how chemical compounds are transformed as a biogeochemical cycle and how different microorganisms are involved in specific transformation processes represented by KEGG module M numbers. They include: nitrogen fixation of converting atmospheric nitrogen to ammonia by diazotrophs, such as Rhizobium and Klebsiella, nitrification or oxidation of ammonia to nitrite and nitrate by denitrifying bacteria, such as Nitrosospira, denitrification or reduction of nitrate ultimately to molecular nitrogen by denitrifying bacteria, such as Pseudomonas, dissimilatory nitrate reduction from nitrate to ammonia by many bacteria including Enterobacteria, and annamox or anaerobic ammonium oxidation for conversion of nitrite and ammonium ion directly to molecular nitrogen by certain Planctomycetota. In the nitrogen cycle, eukaryotes are involved only in the energy-consuming assimilatory nitrate reduction. More details of organism groups responsible for each transformation step can be viewed from Taxonomy mapping.

Modules complete in this genome:
Dissimilatory nitrate reduction, nitrate => ammonia (M00530)
